A KEGG organism pathway
Organism: Zymoseptoria tritici (Eukaryotes > Fungi > Ascomycetes > Dothideomycetes)
Derived from the reference map by orthology, which does not show that the pathway is active here.

Reaction sequence 1:
(1) D-Fructose 6-phosphate => D-Glucosamine 6-phosphate. L-Glutamine + D-Fructose 6-phosphate <=> L-Glutamate + D-Glucosamine 6-phosphate (R00768, EC 2.6.1.16). Catalysed by glutamine---fructose-6-phosphate transaminase (isomerizing): MYCGRDRAFT_110076.
(2) D-Glucosamine 6-phosphate => N-Acetyl-D-glucosamine 6-phosphate. Acetyl-CoA + D-Glucosamine 6-phosphate <=> CoA + N-Acetyl-D-glucosamine 6-phosphate (R02058, EC 2.3.1.4). Catalysed by glucosamine-phosphate N-acetyltransferase: MYCGRDRAFT_109386.
(3) N-Acetyl-D-glucosamine 6-phosphate <=> N-Acetyl-alpha-D-glucosamine 1-phosphate (R08193, EC 5.4.2.3). Catalysed by phosphoacetylglucosamine mutase: MYCGRDRAFT_103034.
(4) N-Acetyl-alpha-D-glucosamine 1-phosphate => UDP-N-acetyl-alpha-D-glucosamine. UTP + N-Acetyl-alpha-D-glucosamine 1-phosphate <=> Diphosphate + UDP-N-acetyl-alpha-D-glucosamine (R00416, EC 2.7.7.23). Catalysed by UDP-N-acetylglucosamine/UDP-N-acetylgalactosamine diphosphorylase: MYCGRDRAFT_106864.

Reaction sequence 2:
(1) alpha-D-Glucose => alpha-D-Glucose 6-phosphate. ATP + alpha-D-Glucose <=> ADP + alpha-D-Glucose 6-phosphate (R01786, EC 2.7.1.1). Catalysed by hexokinase: HKX1 (MYCGRDRAFT_100586), HKX2 (MYCGRDRAFT_55383), GLK1 (MYCGRDRAFT_71733).
(2) alpha-D-Glucose 6-phosphate => D-Glucose 1-phosphate. D-Glucose 1-phosphate <=> alpha-D-Glucose 6-phosphate (R00959, EC 5.4.2.2). Catalysed by phosphoglucomutase: PGM (MYCGRDRAFT_54663), MYCGRDRAFT_86654.
(3) D-Glucose 1-phosphate => UDP-glucose. UTP + D-Glucose 1-phosphate <=> Diphosphate + UDP-glucose (R00289, EC 2.7.7.9). Catalysed by UTP--glucose-1-phosphate uridylyltransferase: MYCGRDRAFT_64960.

Reaction sequence 3:
(1) D-Mannose => D-Mannose 6-phosphate. ATP + D-Mannose <=> ADP + D-Mannose 6-phosphate (R01326, EC 2.7.1.1). Catalysed by hexokinase: HKX1, HKX2, GLK1.
(2) D-Mannose 6-phosphate <=> D-Mannose 1-phosphate (R01818, EC 5.4.2.8). Catalysed by phosphomannomutase: MYCGRDRAFT_110081.
(3) D-Mannose 1-phosphate => GDP-mannose. GTP + D-Mannose 1-phosphate <=> Diphosphate + GDP-mannose (R00885, EC 2.7.7.13). Catalysed by mannose-1-phosphate guanylyltransferase: MYCGRDRAFT_108572, MYCGRDRAFT_71147.

Reaction sequence 4:
(1) alpha-D-Galactose => alpha-D-Galactose 1-phosphate. ATP + alpha-D-Galactose <=> ADP + alpha-D-Galactose 1-phosphate (R01092, EC 2.7.1.6). Catalysed by galactokinase: MYCGRDRAFT_70015.
(2) alpha-D-Galactose 1-phosphate => UDP-alpha-D-galactose. UDP-glucose + alpha-D-Galactose 1-phosphate <=> D-Glucose 1-phosphate + UDP-alpha-D-galactose (R00955, EC 2.7.7.12). Catalysed by UDPglucose--hexose-1-phosphate uridylyltransferase: MYCGRDRAFT_72281.

Reaction sequence 5 (genes listed for only part of it):
(1) UDP-glucose => UDP-4-dehydro-6-deoxy-D-glucose. Reaction R00293. No gene is listed for this step.
(2) UDP-4-dehydro-6-deoxy-D-glucose <=> UDP-4-keto-rhamnose (R08704, EC 1.1.1.-, 5.1.3.-). Catalysed by 3,5-epimerase/4-reductase: MYCGRDRAFT_42346.
(3) UDP-4-keto-rhamnose => UDP-L-rhamnose. UDP-4-keto-rhamnose + NADPH + H+ <=> UDP-L-rhamnose + NADP+ (R08705, EC 1.1.1.-). Catalysed by 3,5-epimerase/4-reductase: MYCGRDRAFT_42346.

Further reactions:
D-Fructose 6-phosphate <=> D-Mannose 6-phosphate. D-Mannose 6-phosphate <=> D-Fructose 6-phosphate (R00772, EC 5.3.1.8). Catalysed by mannose-6-phosphate isomerase: MYCGRDRAFT_67239, MYCGRDRAFT_98377.
N-Acetyl-alpha-D-galactosamine 1-phosphate => UDP-N-acetyl-D-galactosamine. UTP + N-Acetyl-alpha-D-galactosamine 1-phosphate <=> Diphosphate + UDP-N-acetyl-D-galactosamine (R10183, EC 2.7.7.83). Catalysed by UDP-N-acetylglucosamine/UDP-N-acetylgalactosamine diphosphorylase: MYCGRDRAFT_106864.
UDP-glucose => UDP-glucuronate. UDP-glucose + H2O + 2 NAD+ <=> UDP-glucuronate + 2 NADH + 2 H+ (R00286, EC 1.1.1.22). Catalysed by UDPglucose 6-dehydrogenase: MYCGRDRAFT_75829.
myo-Inositol => D-Glucuronate. myo-Inositol + Oxygen <=> D-Glucuronate + H2O (R01184, EC 1.13.99.1). Catalysed by inositol oxygenase: MgMoo (MYCGRDRAFT_107335).
UDP-glucose <=> UDP-alpha-D-galactose (R00291, EC 5.1.3.2). Catalysed by UDP-glucose 4-epimerase: GALE (MYCGRDRAFT_101275).
alpha-D-Glucose 6-phosphate <=> D-Fructose 6-phosphate (R13199, EC 5.3.1.9). Catalysed by glucose-6-phosphate isomerase: PGI (MYCGRDRAFT_59551).
D-Fructose => D-Fructose 6-phosphate. ATP + D-Fructose <=> ADP + D-Fructose 6-phosphate (R00760, EC 2.7.1.1). Catalysed by hexokinase: HKX1, HKX2, GLK1.
D-Glucosamine => D-Glucosamine 6-phosphate. ATP + D-Glucosamine <=> ADP + D-Glucosamine 6-phosphate (R01961, EC 2.7.1.1). Catalysed by hexokinase: HKX1, HKX2, GLK1.

The pathway described above: Biosynthesis of nucleotide sugars - Zymoseptoria tritici
KEGG pathway ztr01250
Class: Pathway map

Modules complete in this genome:
UDP-Glc biosynthesis, Glc => UDP-Glc (M00549)
UDP-Gal biosynthesis, Gal => UDP-Gal (M00554)
UDP-GlcNAc biosynthesis, eukaryotes, Fru-6P => UDP-GlcNAc (M00892)
UDP-Galf biosynthesis, UDP-Glc => UDP-Galf (M01004)
GDP-Man biosynthesis, Man => GDP-Man (M01015)
GDP-Man biosynthesis, Fru-6P => GDP-Man (M01000)
